Pyruvate metabolism in Homo sapiens
Subsystem of ecModel_batch (SysBioChalmers/EnzymeConstrained_humanModels), a genome-scale metabolic model of Homo sapiens. It holds 141 reactions and 52 genes.

1. HMR_8517, EC 4.2.3.3
   GAP → methylglyoxal + Pi  (cytosol)

2. (arm) (arm_HMR_3853)
   GSH + methylglyoxal → pmet_HMR_3853  (cytosol)
   Genes: GLO1 or GLOD4

3. (No1) (HMR_3853No1)
   pmet_HMR_3853 [cytosol] + 2.4582e-07 prot_Q04760 [extracellular] → (R)-S-lactoylglutathione [cytosol]
   Genes: GLO1

4. (arm) (arm_HMR_3857)
   (R)-S-lactoylglutathione + H2O → pmet_HMR_3857  (cytosol)
   Genes: HAGH or HAGHL

5. (No1) (HMR_3857No1)
   pmet_HMR_3857 [cytosol] + 1.5964e-07 prot_Q16775 [extracellular] → D-lactate [cytosol] + GSH [cytosol] + H+ [cytosol]
   Genes: HAGH

6. (arm) (arm_HMR_3859)
   D-lactate [cytosol] + 2 ferricytochrome C [mitochondria] → pmet_HMR_3859 [cytosol]
   Genes: LDHD or CYB5D1

7. (No1) (HMR_3859No1)
   pmet_HMR_3859 [cytosol] + 1.8519e-07 prot_Q86WU2 [extracellular] → 2 ferrocytochrome C [mitochondria] + 2 H+ [cytosol] + pyruvate [cytosol]
   Genes: LDHD

8. (reversible) (No1) (HMR_8512_REVNo1)
   H+ [cytosol] + NADH [cytosol] + pyruvate [cytosol] + 1.8519e-07 prot_Q86WU2 [extracellular] → D-lactate [cytosol] + NAD+ [cytosol]
   Genes: LDHD

9. (No1) (HMR_8512No1)
   D-lactate [cytosol] + NAD+ [cytosol] + 1.8519e-07 prot_Q86WU2 [extracellular] → H+ [cytosol] + NADH [cytosol] + pyruvate [cytosol]
   Genes: LDHD

10. (No2) (HMR_3859No2)
   pmet_HMR_3859 [cytosol] + 1.8519e-07 prot_Q6P9G0 [extracellular] → 2 ferrocytochrome C [mitochondria] + 2 H+ [cytosol] + pyruvate [cytosol]
   Genes: CYB5D1

11. (reversible) (arm) (arm_HMR_8502_REV)
   D-lactaldehyde + GSH + NAD+ → pmet_HMR_8502_REV  (cytosol)
   Genes: ADHFE1 or ADH6 or ADH1A or ADH7 or ADH1B or ADH5 or ADH4 or ADH1C

12. (reversible) (No1) (HMR_8502_REVNo1)
   0.0064977 prot_Q8IWW8 [extracellular] + pmet_HMR_8502_REV [cytosol] → (R)-S-lactoylglutathione [cytosol] + H+ [cytosol] + NADH [cytosol]
   Genes: ADHFE1

13. (arm) (arm_HMR_8502)
   (R)-S-lactoylglutathione + H+ + NADH → pmet_HMR_8502  (cytosol)
   Genes: ADHFE1 or ADH6 or ADH1A or ADH7 or ADH1B or ADH5 or ADH4 or ADH1C

14. (No1) (HMR_8502No1)
   0.0064977 prot_Q8IWW8 [extracellular] + pmet_HMR_8502 [cytosol] → D-lactaldehyde [cytosol] + GSH [cytosol] + NAD+ [cytosol]
   Genes: ADHFE1

15. (arm) (arm_HMR_8504)
   D-lactaldehyde + H2O + NAD+ → pmet_HMR_8504  (cytosol)
   Genes: ALDH3A2 or ALDH2 or ALDH1B1 or ALDH9A1 or ALDH7A1

16. (No1) (HMR_8504No1)
   7.9365e-05 prot_P51648 [extracellular] + pmet_HMR_8504 [cytosol] → D-lactate [cytosol] + 2 H+ [cytosol] + NADH [cytosol]
   Genes: ALDH3A2

17. (No2) (HMR_8504No2)
   7.9365e-05 prot_P05091 [extracellular] + pmet_HMR_8504 [cytosol] → D-lactate [cytosol] + 2 H+ [cytosol] + NADH [cytosol]
   Genes: ALDH2

18. (No3) (HMR_8504No3)
   7.9365e-05 prot_P30837 [extracellular] + pmet_HMR_8504 [cytosol] → D-lactate [cytosol] + 2 H+ [cytosol] + NADH [cytosol]
   Genes: ALDH1B1

19. (No4) (HMR_8504No4)
   7.9365e-05 prot_P49189 [extracellular] + pmet_HMR_8504 [cytosol] → D-lactate [cytosol] + 2 H+ [cytosol] + NADH [cytosol]
   Genes: ALDH9A1

20. (No5) (HMR_8504No5)
   7.9365e-05 prot_P49419 [extracellular] + pmet_HMR_8504 [cytosol] → D-lactate [cytosol] + 2 H+ [cytosol] + NADH [cytosol]
   Genes: ALDH7A1

21. (arm) (arm_HMR_8509)
   D-lactaldehyde + H+ + NADPH → pmet_HMR_8509  (cytosol)
   Genes: AKR7A2 or AKR1B1 or AKR1A1

22. (No1) (HMR_8509No1)
   1.5518e-06 prot_O43488 [extracellular] + pmet_HMR_8509 [cytosol] → NADP+ [cytosol] + propane-1,2-diol [cytosol]
   Genes: AKR7A2

23. (arm) (arm_HMR_8507)
   NAD+ + propane-1,2-diol → pmet_HMR_8507  (cytosol)
   Genes: ADHFE1 or ADH6 or PTGR3 or ADH1A or ADH7 or ADH1B or ADH5 or ADH4 or ADH1C

24. (No1) (HMR_8507No1)
   0.0064977 prot_Q8IWW8 [extracellular] + pmet_HMR_8507 [cytosol] → D-lactaldehyde [cytosol] + H+ [cytosol] + NADH [cytosol]
   Genes: ADHFE1

25. (No2) (HMR_8507No2)
   0.00038742 prot_P28332 [extracellular] + pmet_HMR_8507 [cytosol] → D-lactaldehyde [cytosol] + H+ [cytosol] + NADH [cytosol]
   Genes: ADH6

26. (No3) (HMR_8507No3)
   0.00057249 prot_Q8N4Q0 [extracellular] + pmet_HMR_8507 [cytosol] → D-lactaldehyde [cytosol] + H+ [cytosol] + NADH [cytosol]
   Genes: PTGR3

27. (No4) (HMR_8507No4)
   0.00038742 prot_P07327 [extracellular] + pmet_HMR_8507 [cytosol] → D-lactaldehyde [cytosol] + H+ [cytosol] + NADH [cytosol]
   Genes: ADH1A

28. (No5) (HMR_8507No5)
   0.00038742 prot_P40394 [extracellular] + pmet_HMR_8507 [cytosol] → D-lactaldehyde [cytosol] + H+ [cytosol] + NADH [cytosol]
   Genes: ADH7

29. (No6) (HMR_8507No6)
   0.00038742 prot_P00325 [extracellular] + pmet_HMR_8507 [cytosol] → D-lactaldehyde [cytosol] + H+ [cytosol] + NADH [cytosol]
   Genes: ADH1B

30. (No7) (HMR_8507No7)
   1.5288e-07 prot_P11766 [extracellular] + pmet_HMR_8507 [cytosol] → D-lactaldehyde [cytosol] + H+ [cytosol] + NADH [cytosol]
   Genes: ADH5

31. (No8) (HMR_8507No8)
   0.00038742 prot_P08319 [extracellular] + pmet_HMR_8507 [cytosol] → D-lactaldehyde [cytosol] + H+ [cytosol] + NADH [cytosol]
   Genes: ADH4

32. (No9) (HMR_8507No9)
   0.00038742 prot_P00326 [extracellular] + pmet_HMR_8507 [cytosol] → D-lactaldehyde [cytosol] + H+ [cytosol] + NADH [cytosol]
   Genes: ADH1C

33. (arm) (arm_HMR_8508)
   NAD+ + propane-1,2-diol → pmet_HMR_8508  (cytosol)
   Genes: ADHFE1 or ADH6 or PTGR3 or ADH1A or ADH7 or ADH1B or ADH5 or ADH4 or ADH1C

34. (No1) (HMR_8508No1)
   0.0064977 prot_Q8IWW8 [extracellular] + pmet_HMR_8508 [cytosol] → H+ [cytosol] + lactaldehyde [cytosol] + NADH [cytosol]
   Genes: ADHFE1

35. (arm) (arm_HMR_3855)
   H+ + lactaldehyde + NADPH → pmet_HMR_3855  (cytosol)
   Genes: AKR1B1 or AKR1B10

36. (No1) (HMR_3855No1)
   1.9425e-06 prot_P15121 [extracellular] + pmet_HMR_3855 [cytosol] → NADP+ [cytosol] + propane-1,2-diol [cytosol]
   Genes: AKR1B1

37. (No2) (HMR_3855No2)
   1.5518e-06 prot_O60218 [extracellular] + pmet_HMR_3855 [cytosol] → NADP+ [cytosol] + propane-1,2-diol [cytosol]
   Genes: AKR1B10

38. (arm) (arm_HMR_8503)
   H2O + lactaldehyde + NAD+ → pmet_HMR_8503  (cytosol)
   Genes: ALDH3B1 or ALDH3A2 or ALDH3A1 or ALDH3B2 or ALDH9A1 or ALDH7A1 or ALDH1A3

39. (No1) (HMR_8503No1)
   6.132e-06 prot_P43353 [extracellular] + pmet_HMR_8503 [cytosol] → 2 H+ [cytosol] + L-lactate [cytosol] + NADH [cytosol]
   Genes: ALDH3B1

40. (arm) (arm_HMR_8514)
   2 ferricytochrome C [mitochondria] + L-lactate [cytosol] → pmet_HMR_8514 [mitochondria]
   Genes: LDHD or CYB5D1

41. (No1) (HMR_8514No1)
   0.0023803 prot_Q86WU2 [extracellular] + pmet_HMR_8514 [mitochondria] → 2 ferrocytochrome C [mitochondria] + 2 H+ [cytosol] + pyruvate [cytosol]
   Genes: LDHD

42. (No2) (HMR_8514No2)
   0.0023803 prot_Q6P9G0 [extracellular] + pmet_HMR_8514 [mitochondria] → 2 ferrocytochrome C [mitochondria] + 2 H+ [cytosol] + pyruvate [cytosol]
   Genes: CYB5D1

43. (No2) (HMR_8503No2)
   7.9365e-05 prot_P51648 [extracellular] + pmet_HMR_8503 [cytosol] → 2 H+ [cytosol] + L-lactate [cytosol] + NADH [cytosol]
   Genes: ALDH3A2

44. (No3) (HMR_8503No3)
   6.132e-06 prot_P30838 [extracellular] + pmet_HMR_8503 [cytosol] → 2 H+ [cytosol] + L-lactate [cytosol] + NADH [cytosol]
   Genes: ALDH3A1

45. (No4) (HMR_8503No4)
   6.132e-06 prot_P48448 [extracellular] + pmet_HMR_8503 [cytosol] → 2 H+ [cytosol] + L-lactate [cytosol] + NADH [cytosol]
   Genes: ALDH3B2

46. (No5) (HMR_8503No5)
   7.9365e-05 prot_P49189 [extracellular] + pmet_HMR_8503 [cytosol] → 2 H+ [cytosol] + L-lactate [cytosol] + NADH [cytosol]
   Genes: ALDH9A1

47. (No6) (HMR_8503No6)
   7.9365e-05 prot_P49419 [extracellular] + pmet_HMR_8503 [cytosol] → 2 H+ [cytosol] + L-lactate [cytosol] + NADH [cytosol]
   Genes: ALDH7A1

48. (No7) (HMR_8503No7)
   6.132e-06 prot_P47895 [extracellular] + pmet_HMR_8503 [cytosol] → 2 H+ [cytosol] + L-lactate [cytosol] + NADH [cytosol]
   Genes: ALDH1A3

49. (No2) (HMR_8508No2)
   0.00038742 prot_P28332 [extracellular] + pmet_HMR_8508 [cytosol] → H+ [cytosol] + lactaldehyde [cytosol] + NADH [cytosol]
   Genes: ADH6

50. (No3) (HMR_8508No3)
   0.00057249 prot_Q8N4Q0 [extracellular] + pmet_HMR_8508 [cytosol] → H+ [cytosol] + lactaldehyde [cytosol] + NADH [cytosol]
   Genes: PTGR3

51. (No4) (HMR_8508No4)
   0.00038742 prot_P07327 [extracellular] + pmet_HMR_8508 [cytosol] → H+ [cytosol] + lactaldehyde [cytosol] + NADH [cytosol]
   Genes: ADH1A

52. (No5) (HMR_8508No5)
   0.00038742 prot_P40394 [extracellular] + pmet_HMR_8508 [cytosol] → H+ [cytosol] + lactaldehyde [cytosol] + NADH [cytosol]
   Genes: ADH7

53. (No6) (HMR_8508No6)
   0.00038742 prot_P00325 [extracellular] + pmet_HMR_8508 [cytosol] → H+ [cytosol] + lactaldehyde [cytosol] + NADH [cytosol]
   Genes: ADH1B

54. (No7) (HMR_8508No7)
   1.5288e-07 prot_P11766 [extracellular] + pmet_HMR_8508 [cytosol] → H+ [cytosol] + lactaldehyde [cytosol] + NADH [cytosol]
   Genes: ADH5

55. (No8) (HMR_8508No8)
   0.00038742 prot_P08319 [extracellular] + pmet_HMR_8508 [cytosol] → H+ [cytosol] + lactaldehyde [cytosol] + NADH [cytosol]
   Genes: ADH4

56. (No9) (HMR_8508No9)
   0.00038742 prot_P00326 [extracellular] + pmet_HMR_8508 [cytosol] → H+ [cytosol] + lactaldehyde [cytosol] + NADH [cytosol]
   Genes: ADH1C

57. (No2) (HMR_8509No2)
   1.9425e-06 prot_P15121 [extracellular] + pmet_HMR_8509 [cytosol] → NADP+ [cytosol] + propane-1,2-diol [cytosol]
   Genes: AKR1B1

58. (No3) (HMR_8509No3)
   2.0276e-05 prot_P14550 [extracellular] + pmet_HMR_8509 [cytosol] → NADP+ [cytosol] + propane-1,2-diol [cytosol]
   Genes: AKR1A1

59. (No2) (HMR_8502No2)
   3.1281e-05 prot_P28332 [extracellular] + pmet_HMR_8502 [cytosol] → D-lactaldehyde [cytosol] + GSH [cytosol] + NAD+ [cytosol]
   Genes: ADH6

60. (No3) (HMR_8502No3)
   3.1281e-05 prot_P07327 [extracellular] + pmet_HMR_8502 [cytosol] → D-lactaldehyde [cytosol] + GSH [cytosol] + NAD+ [cytosol]
   Genes: ADH1A

61. (No4) (HMR_8502No4)
   3.1281e-05 prot_P40394 [extracellular] + pmet_HMR_8502 [cytosol] → D-lactaldehyde [cytosol] + GSH [cytosol] + NAD+ [cytosol]
   Genes: ADH7

62. (No5) (HMR_8502No5)
   3.1281e-05 prot_P00325 [extracellular] + pmet_HMR_8502 [cytosol] → D-lactaldehyde [cytosol] + GSH [cytosol] + NAD+ [cytosol]
   Genes: ADH1B

63. (No6) (HMR_8502No6)
   5.4466e-07 prot_P11766 [extracellular] + pmet_HMR_8502 [cytosol] → D-lactaldehyde [cytosol] + GSH [cytosol] + NAD+ [cytosol]
   Genes: ADH5

64. (No7) (HMR_8502No7)
   3.1281e-05 prot_P08319 [extracellular] + pmet_HMR_8502 [cytosol] → D-lactaldehyde [cytosol] + GSH [cytosol] + NAD+ [cytosol]
   Genes: ADH4

65. (No8) (HMR_8502No8)
   3.1281e-05 prot_P00326 [extracellular] + pmet_HMR_8502 [cytosol] → D-lactaldehyde [cytosol] + GSH [cytosol] + NAD+ [cytosol]
   Genes: ADH1C

66. (reversible) (No2) (HMR_8502_REVNo2)
   0.00038742 prot_P28332 [extracellular] + pmet_HMR_8502_REV [cytosol] → (R)-S-lactoylglutathione [cytosol] + H+ [cytosol] + NADH [cytosol]
   Genes: ADH6

67. (reversible) (No3) (HMR_8502_REVNo3)
   0.00038742 prot_P07327 [extracellular] + pmet_HMR_8502_REV [cytosol] → (R)-S-lactoylglutathione [cytosol] + H+ [cytosol] + NADH [cytosol]
   Genes: ADH1A

68. (reversible) (No4) (HMR_8502_REVNo4)
   0.00038742 prot_P40394 [extracellular] + pmet_HMR_8502_REV [cytosol] → (R)-S-lactoylglutathione [cytosol] + H+ [cytosol] + NADH [cytosol]
   Genes: ADH7

69. (reversible) (No5) (HMR_8502_REVNo5)
   0.00038742 prot_P00325 [extracellular] + pmet_HMR_8502_REV [cytosol] → (R)-S-lactoylglutathione [cytosol] + H+ [cytosol] + NADH [cytosol]
   Genes: ADH1B

70. (reversible) (No6) (HMR_8502_REVNo6)
   1.5288e-07 prot_P11766 [extracellular] + pmet_HMR_8502_REV [cytosol] → (R)-S-lactoylglutathione [cytosol] + H+ [cytosol] + NADH [cytosol]
   Genes: ADH5

71. (reversible) (No7) (HMR_8502_REVNo7)
   0.00038742 prot_P08319 [extracellular] + pmet_HMR_8502_REV [cytosol] → (R)-S-lactoylglutathione [cytosol] + H+ [cytosol] + NADH [cytosol]
   Genes: ADH4

72. (reversible) (No8) (HMR_8502_REVNo8)
   0.00038742 prot_P00326 [extracellular] + pmet_HMR_8502_REV [cytosol] → (R)-S-lactoylglutathione [cytosol] + H+ [cytosol] + NADH [cytosol]
   Genes: ADH1C

73. (No2) (HMR_3857No2)
   pmet_HMR_3857 [cytosol] + 1.5964e-07 prot_Q6PII5 [extracellular] → D-lactate [cytosol] + GSH [cytosol] + H+ [cytosol]
   Genes: HAGHL

74. (No2) (HMR_3853No2)
   pmet_HMR_3853 [cytosol] + 2.4582e-07 prot_Q9HC38 [extracellular] → (R)-S-lactoylglutathione [cytosol]
   Genes: GLOD4

75. (arm) (arm_HMR_3854)
   H+ + methylglyoxal + NADH → pmet_HMR_3854  (cytosol)
   Genes: AKR1B1 or AKR1B10

76. (No1) (HMR_3854No1)
   0.00064599 prot_P15121 [extracellular] + pmet_HMR_3854 [cytosol] → lactaldehyde [cytosol] + NAD+ [cytosol]
   Genes: AKR1B1

77. (No2) (HMR_3854No2)
   5.4466e-07 prot_O60218 [extracellular] + pmet_HMR_3854 [cytosol] → lactaldehyde [cytosol] + NAD+ [cytosol]
   Genes: AKR1B10

78. (arm) (arm_HMR_8497)
   H+ + methylglyoxal + NADPH → pmet_HMR_8497  (cytosol)
   Genes: AKR7A2 or AKR1B1 or AKR1A1

79. (No1) (HMR_8497No1)
   1.5518e-06 prot_O43488 [extracellular] + pmet_HMR_8497 [cytosol] → hydroxyacetone [cytosol] + NADP+ [cytosol]
   Genes: AKR7A2

80. (No1) (HMR_8499No1)
   H+ [cytosol] + hydroxyacetone [cytosol] + NADPH [cytosol] + O2 [cytosol] + 1.177e-05 prot_P05181 [extracellular] → 2 H2O [cytosol] + methylglyoxal [cytosol] + NADP+ [cytosol]
   Genes: CYP2E1

81. (No1) (HMR_8501No1)
   H+ [cytosol] + methylglyoxal [cytosol] + NADPH [cytosol] + 3.3029e-06 prot_Q9UBQ7 [extracellular] → D-lactaldehyde [cytosol] + NADP+ [cytosol]
   Genes: GRHPR

82. (arm) (arm_HMR_8500)
   H+ + hydroxyacetone + NADPH → pmet_HMR_8500  (cytosol)
   Genes: AKR7A2 or AKR1B1 or AKR1A1

83. (No1) (HMR_8500No1)
   1.5518e-06 prot_O43488 [extracellular] + pmet_HMR_8500 [cytosol] → NADP+ [cytosol] + propane-1,2-diol [cytosol]
   Genes: AKR7A2

84. (No2) (HMR_8500No2)
   1.9425e-06 prot_P15121 [extracellular] + pmet_HMR_8500 [cytosol] → NADP+ [cytosol] + propane-1,2-diol [cytosol]
   Genes: AKR1B1

85. (No3) (HMR_8500No3)
   4.2735e-05 prot_P14550 [extracellular] + pmet_HMR_8500 [cytosol] → NADP+ [cytosol] + propane-1,2-diol [cytosol]
   Genes: AKR1A1

86. (No2) (HMR_8497No2)
   0.00064599 prot_P15121 [extracellular] + pmet_HMR_8497 [cytosol] → hydroxyacetone [cytosol] + NADP+ [cytosol]
   Genes: AKR1B1

87. (No3) (HMR_8497No3)
   4.2735e-05 prot_P14550 [extracellular] + pmet_HMR_8497 [cytosol] → hydroxyacetone [cytosol] + NADP+ [cytosol]
   Genes: AKR1A1

88. (arm) (arm_HMR_1568)
   acetaldehyde + H2O + NAD+ → pmet_HMR_1568  (cytosol)
   Genes: ALDH3B1 or ALDH3A1 or ALDH3B2 or ALDH1A3

89. (No1) (HMR_1568No1)
   6.132e-06 prot_P43353 [extracellular] + pmet_HMR_1568 [cytosol] → acetate [cytosol] + 2 H+ [cytosol] + NADH [cytosol]
   Genes: ALDH3B1

90. (No2) (HMR_1568No2)
   6.132e-06 prot_P30838 [extracellular] + pmet_HMR_1568 [cytosol] → acetate [cytosol] + 2 H+ [cytosol] + NADH [cytosol]
   Genes: ALDH3A1

91. (No3) (HMR_1568No3)
   6.132e-06 prot_P48448 [extracellular] + pmet_HMR_1568 [cytosol] → acetate [cytosol] + 2 H+ [cytosol] + NADH [cytosol]
   Genes: ALDH3B2

92. (No4) (HMR_1568No4)
   6.132e-06 prot_P47895 [extracellular] + pmet_HMR_1568 [cytosol] → acetate [cytosol] + 2 H+ [cytosol] + NADH [cytosol]
   Genes: ALDH1A3

93. (arm) (arm_HMR_4087)
   malate + NAD+ → pmet_HMR_4087  (mitochondria)
   Genes: ME2 or ME3

94. (No1) (HMR_4087No1)
   pmet_HMR_4087 [mitochondria] + 5.0505e-06 prot_P23368 [extracellular] → CO2 [mitochondria] + NADH [mitochondria] + pyruvate [mitochondria]
   Genes: ME2

95. (No1) (HMR_4143No1)
   ATP [mitochondria] + HCO3- [mitochondria] + pyruvate [mitochondria] + 0.00099206 prot_P11498 [extracellular] → ADP [mitochondria] + H+ [mitochondria] + OAA [mitochondria] + Pi [mitochondria]
   Genes: PC

96. (No1) (HMR_4103No1)
   GTP [mitochondria] + OAA [mitochondria] + 5.144e-06 prot_Q16822 [extracellular] → CO2 [mitochondria] + GDP [mitochondria] + PEP [mitochondria]
   Genes: PCK2

97. (arm) (arm_HMR_4280)
   H+ + NADH + pyruvate → pmet_HMR_4280  (mitochondria)
   Genes: LDHB or LDHA or UEVLD or LDHC or LDHAL6A or LDHAL6B

98. (No1) (HMR_4280No1)
   1.0046e-06 prot_P07195 [extracellular] + pmet_HMR_4280 [mitochondria] → L-lactate [mitochondria] + NAD+ [mitochondria]
   Genes: LDHB

99. (reversible) (arm) (arm_HMR_4280_REV)
   L-lactate + NAD+ → pmet_HMR_4280_REV  (mitochondria)
   Genes: LDHB or LDHA or UEVLD or LDHC or LDHAL6A or LDHAL6B

100. (reversible) (No1) (HMR_4280_REVNo1)
   4.6296e-06 prot_P07195 [extracellular] + pmet_HMR_4280_REV [mitochondria] → H+ [mitochondria] + NADH [mitochondria] + pyruvate [mitochondria]
   Genes: LDHB

101. (reversible) (No2) (HMR_4280_REVNo2)
   4.6296e-06 prot_P00338 [extracellular] + pmet_HMR_4280_REV [mitochondria] → H+ [mitochondria] + NADH [mitochondria] + pyruvate [mitochondria]
   Genes: LDHA

102. (reversible) (No3) (HMR_4280_REVNo3)
   4.6296e-06 prot_Q8IX04 [extracellular] + pmet_HMR_4280_REV [mitochondria] → H+ [mitochondria] + NADH [mitochondria] + pyruvate [mitochondria]
   Genes: UEVLD

103. (reversible) (No4) (HMR_4280_REVNo4)
   4.6296e-06 prot_P07864 [extracellular] + pmet_HMR_4280_REV [mitochondria] → H+ [mitochondria] + NADH [mitochondria] + pyruvate [mitochondria]
   Genes: LDHC

104. (reversible) (No5) (HMR_4280_REVNo5)
   4.6296e-06 prot_Q6ZMR3 [extracellular] + pmet_HMR_4280_REV [mitochondria] → H+ [mitochondria] + NADH [mitochondria] + pyruvate [mitochondria]
   Genes: LDHAL6A

105. (reversible) (No6) (HMR_4280_REVNo6)
   4.6296e-06 prot_Q9BYZ2 [extracellular] + pmet_HMR_4280_REV [mitochondria] → H+ [mitochondria] + NADH [mitochondria] + pyruvate [mitochondria]
   Genes: LDHAL6B

106. (No2) (HMR_4280No2)
   1.0046e-06 prot_P00338 [extracellular] + pmet_HMR_4280 [mitochondria] → L-lactate [mitochondria] + NAD+ [mitochondria]
   Genes: LDHA

107. (No3) (HMR_4280No3)
   1.0046e-06 prot_Q8IX04 [extracellular] + pmet_HMR_4280 [mitochondria] → L-lactate [mitochondria] + NAD+ [mitochondria]
   Genes: UEVLD

108. (No4) (HMR_4280No4)
   1.0046e-06 prot_P07864 [extracellular] + pmet_HMR_4280 [mitochondria] → L-lactate [mitochondria] + NAD+ [mitochondria]
   Genes: LDHC

109. (No5) (HMR_4280No5)
   1.0046e-06 prot_Q6ZMR3 [extracellular] + pmet_HMR_4280 [mitochondria] → L-lactate [mitochondria] + NAD+ [mitochondria]
   Genes: LDHAL6A

110. (No6) (HMR_4280No6)
   1.0046e-06 prot_Q9BYZ2 [extracellular] + pmet_HMR_4280 [mitochondria] → L-lactate [mitochondria] + NAD+ [mitochondria]
   Genes: LDHAL6B

111. (No2) (HMR_4087No2)
   pmet_HMR_4087 [mitochondria] + 5.4466e-06 prot_Q16798 [extracellular] → CO2 [mitochondria] + NADH [mitochondria] + pyruvate [mitochondria]
   Genes: ME3

112. (arm) (arm_HMR_4089)
   malate + NADP+ → pmet_HMR_4089  (cytosol)
   Genes: RWDD2A or ME1

113. (No1) (HMR_4089No1)
   pmet_HMR_4089 [cytosol] + 2.0455e-06 prot_Q9UIY3 [extracellular] → CO2 [cytosol] + NADPH [cytosol] + pyruvate [cytosol]
   Genes: RWDD2A

114. (No2) (HMR_4089No2)
   pmet_HMR_4089 [cytosol] + 2.0455e-06 prot_P48163 [extracellular] → CO2 [cytosol] + NADPH [cytosol] + pyruvate [cytosol]
   Genes: ME1

115. (arm) (arm_HMR_4091)
   malate + NADP+ → pmet_HMR_4091  (mitochondria)
   Genes: ME2 or ME3

116. (No1) (HMR_4091No1)
   5.0505e-06 prot_P23368 [extracellular] + pmet_HMR_4091 [mitochondria] → CO2 [mitochondria] + NADPH [mitochondria] + pyruvate [mitochondria]
   Genes: ME2

117. (No2) (HMR_4091No2)
   2.0455e-06 prot_Q16798 [extracellular] + pmet_HMR_4091 [mitochondria] → CO2 [mitochondria] + NADPH [mitochondria] + pyruvate [mitochondria]
   Genes: ME3

118. (No1) (HMR_4093No1)
   acetyl-CoA [cytosol] + H2O [cytosol] + 3.8261e-05 prot_Q8WYK0 [extracellular] → acetate [cytosol] + CoA [cytosol] + H+ [cytosol]
   Genes: ACOT12

119. (No1) (HMR_4095No1)
   acetyl-CoA [mitochondria] + H2O [mitochondria] + 3.8261e-05 prot_Q8WYK0 [extracellular] → acetate [mitochondria] + CoA [mitochondria] + H+ [mitochondria]
   Genes: ACOT12

120. (No1) (HMR_4101No1)
   GTP [cytosol] + OAA [cytosol] + 5.144e-06 prot_P35558 [extracellular] → CO2 [cytosol] + GDP [cytosol] + PEP [cytosol]
   Genes: PCK1

121. (arm) (arm_HMR_4193)
   CDP + H+ + PEP → pmet_HMR_4193  (cytosol)
   Genes: PKM or PKLR or ENSG00000262785

122. (No1) (HMR_4193No1)
   2.3501e-07 prot_P14618 [extracellular] + pmet_HMR_4193 [cytosol] → CTP [cytosol] + pyruvate [cytosol]
   Genes: PKM

123. (No2) (HMR_4193No2)
   2.3501e-07 prot_P30613 [extracellular] + pmet_HMR_4193 [cytosol] → CTP [cytosol] + pyruvate [cytosol]
   Genes: PKLR

124. (No1) (HMR_8498No1)
   acetone [cytosol] + H+ [cytosol] + NADPH [cytosol] + O2 [cytosol] + 1.177e-05 prot_P05181 [extracellular] → H2O [cytosol] + hydroxyacetone [cytosol] + NADP+ [cytosol]
   Genes: CYP2E1

125. (arm) (arm_HMR_8506)
   H2O + lactaldehyde + NAD+ → pmet_HMR_8506  (mitochondria)
   Genes: ALDH3A2 or ALDH2 or ALDH1B1 or ALDH9A1 or ALDH7A1

126. (No1) (HMR_8506No1)
   7.9365e-05 prot_P51648 [extracellular] + pmet_HMR_8506 [mitochondria] → 2 H+ [mitochondria] + L-lactate [mitochondria] + NADH [mitochondria]
   Genes: ALDH3A2

127. (No2) (HMR_8506No2)
   7.9365e-05 prot_P05091 [extracellular] + pmet_HMR_8506 [mitochondria] → 2 H+ [mitochondria] + L-lactate [mitochondria] + NADH [mitochondria]
   Genes: ALDH2

128. (No3) (HMR_8506No3)
   7.9365e-05 prot_P30837 [extracellular] + pmet_HMR_8506 [mitochondria] → 2 H+ [mitochondria] + L-lactate [mitochondria] + NADH [mitochondria]
   Genes: ALDH1B1

129. (No4) (HMR_8506No4)
   7.9365e-05 prot_P49189 [extracellular] + pmet_HMR_8506 [mitochondria] → 2 H+ [mitochondria] + L-lactate [mitochondria] + NADH [mitochondria]
   Genes: ALDH9A1

130. (No5) (HMR_8506No5)
   7.9365e-05 prot_P49419 [extracellular] + pmet_HMR_8506 [mitochondria] → 2 H+ [mitochondria] + L-lactate [mitochondria] + NADH [mitochondria]
   Genes: ALDH7A1

131. (arm) (arm_HMR_8511)
   (R)-S-lactoylglutathione + H2O → pmet_HMR_8511  (mitochondria)
   Genes: HAGH or HAGHL

132. (No1) (HMR_8511No1)
   1.5964e-07 prot_Q16775 [extracellular] + pmet_HMR_8511 [mitochondria] → D-lactate [mitochondria] + GSH [mitochondria] + H+ [mitochondria]
   Genes: HAGH

133. (No2) (HMR_8511No2)
   1.5964e-07 prot_Q6PII5 [extracellular] + pmet_HMR_8511 [mitochondria] → D-lactate [mitochondria] + GSH [mitochondria] + H+ [mitochondria]
   Genes: HAGHL

134. (No1) (HMR_8516No1)
   DHAP [cytosol] + 4.085e-05 prot_Q13825 [extracellular] → methylglyoxal [cytosol] + Pi [cytosol]
   Genes: AUH

135. Lactaldehyde Dehydrogenase, Mitochondrial (arm) (arm_LCADi_Dm)
   H2O + NAD+ + D-lactaldehyde → pmet_LCADi_Dm  (mitochondria)
   Genes: ALDH18A1 or ALDH2 or ALDH5A1 or ALDH6A1 or ALDH1B1 or ALDH4A1

136. Lactaldehyde Dehydrogenase, Mitochondrial (No1) (LCADi_DmNo1)
   3.1271e-06 prot_P54886 [extracellular] + pmet_LCADi_Dm [mitochondria] → D-lactate [mitochondria] + 2 H+ [mitochondria] + NADH [mitochondria]
   Genes: ALDH18A1

137. Lactaldehyde Dehydrogenase, Mitochondrial (No2) (LCADi_DmNo2)
   7.9365e-05 prot_P05091 [extracellular] + pmet_LCADi_Dm [mitochondria] → D-lactate [mitochondria] + 2 H+ [mitochondria] + NADH [mitochondria]
   Genes: ALDH2

138. Lactaldehyde Dehydrogenase, Mitochondrial (No3) (LCADi_DmNo3)
   4.0258e-06 prot_P51649 [extracellular] + pmet_LCADi_Dm [mitochondria] → D-lactate [mitochondria] + 2 H+ [mitochondria] + NADH [mitochondria]
   Genes: ALDH5A1

139. Lactaldehyde Dehydrogenase, Mitochondrial (No4) (LCADi_DmNo4)
   0.00012626 prot_Q02252 [extracellular] + pmet_LCADi_Dm [mitochondria] → D-lactate [mitochondria] + 2 H+ [mitochondria] + NADH [mitochondria]
   Genes: ALDH6A1

140. Lactaldehyde Dehydrogenase, Mitochondrial (No5) (LCADi_DmNo5)
   7.9365e-05 prot_P30837 [extracellular] + pmet_LCADi_Dm [mitochondria] → D-lactate [mitochondria] + 2 H+ [mitochondria] + NADH [mitochondria]
   Genes: ALDH1B1

141. Lactaldehyde Dehydrogenase, Mitochondrial (No6) (LCADi_DmNo6)
   2.3148e-05 prot_P30038 [extracellular] + pmet_LCADi_Dm [mitochondria] → D-lactate [mitochondria] + 2 H+ [mitochondria] + NADH [mitochondria]
   Genes: ALDH4A1